Path2Models BMID000000142115: Glutathione metabolism
Organism: Pseudomonas stutzeri CCUG 29243
16 reactions and 24 genes.
The model assigns no subsystems; reactions are grouped by the KEGG pathway of their KEGG reaction, so a group may be only a fragment of its pathway. Arrows are two-way because the pipeline did not curate directions.

- H(+) + 6-O-phosphono-D-glucono-1,5-lactone + NADPH ⇌ NADP(+) + beta-D-glucose 6-phosphate(2-) in the intracellular. D-glucose-6-phosphate:NADP+ 1-oxidoreductase (EC 1.1.1.49), encoded by A458_12345 or A458_14090 or A458_20370. KEGG R00835, R02736.
- CO(2) + 2-oxoglutarate + NADPH ⇌ NADP(+) + isocitrate(3-) in the intracellular. Isocitrate:NADP+ oxidoreductase (decarboxylating) (EC 1.1.1.42), encoded by A458_09275 or A458_09280. KEGG R00267.
- H(+) + glutathione disulfide(2-) + NADPH ⇌ NADP(+) + 2 glutathione in the intracellular. glutathione:NADP+ oxidoreductase (EC 1.6.4.2, 1.8.1.7), encoded by A458_10180. KEGG R00115.
- hydrogen peroxide + 2 glutathione ⇌ glutathione disulfide(2-) + 2 H2O in the intracellular. glutathione:hydrogen-peroxide oxidoreductase (EC 1.11.1.9), encoded by A458_07255 or A458_13445 or A458_16110. KEGG R00274.
- H(+) + glutathione + ADP + phosphate ⇌ glycine + ATP + L-gamma-glutamyl-L-cysteinate(1-) in the intracellular. gamma-L-glutamyl-L-cysteine:glycine ligase (ADP-forming) (EC 6.3.2.3), encoded by A458_01535. KEGG R00497.
- H(+) + L-gamma-glutamyl-L-cysteinate(1-) + ADP + phosphate ⇌ ATP + L-cysteine zwitterion + L-glutamate in the intracellular. L-glutamate:L-cysteine gamma-ligase (ADP-forming) (EC 6.3.2.2), encoded by A458_20055. KEGG R00894.
- H2O + L-cysteinylglycine ⇌ glycine + L-cysteine zwitterion in the intracellular. L-cysteinylglycine dipeptidase (EC 3.4.11.1, 3.4.11.2, 3.4.11.23, 3.4.13.-, 3.4.13.18, 3.4.13.3), encoded by A458_12825 or A458_05360. KEGG R00899.
- H2O + R-S-Cysteinylglycine ⇌ S-alkyl-L-cysteine + glycine in the intracellular. R04951 (EC 3.4.11.1, 3.4.11.2, 3.4.11.23, 3.4.13.-), encoded by A458_12825 or A458_05360. KEGG R04951.
- H2O + R-S-Glutathione ⇌ H(+) + R-S-Cysteinylglycine + L-glutamate in the intracellular. (5-Glutamyl)-peptide:amino-acid 5-glutamyltransferase (EC 2.3.2.2), encoded by A458_01280. KEGG R03916.
- H2O + glutathione ⇌ L-cysteinylglycine + L-glutamate in the intracellular. glutathione gamma-glutamylaminopeptidase (EC 2.3.2.2, 3.4.11.4, 3.4.19.13), encoded by A458_01280. KEGG R00494.
- H(+) + an L-amino acid + glutathione ⇌ 5-L-glutamyl amino acid + L-cysteinylglycine in the intracellular. glutathione:L-amino-acid 5-glutamyltransferase (EC 2.3.2.2), encoded by A458_01280. KEGG R01262.
- hexyl group + R-S-Glutathione ⇌ glutathione + RX in the intracellular. RX:glutathione R-transferase (EC 2.5.1.18), encoded by A458_04845 or A458_06640 or A458_12370 or A458_13135 or A458_13435 or A458_14350 or A458_15085 or A458_21310. KEGG R03522.
- H(+) + L-ornithinium(1+) ⇌ putrescine + CO(2) in the intracellular. L-ornithine carboxy-lyase (putrescine-forming) (EC 4.1.1.17), encoded by A458_16790. KEGG R00670.
- H(+) + spermidine(3+) + 5'-S-methyl-5'-thioadenosine ⇌ putrescine + S-adenosylmethioninaminium in the intracellular. S-adenosylmethioninamine:putrescine 3-aminopropyltransferase (EC 2.5.1.16), encoded by A458_12900. KEGG R01920.
- H(+) + 5'-S-methyl-5'-thioadenosine + spermine(4+) ⇌ spermidine(3+) + S-adenosylmethioninaminium in the intracellular. S-adenosylmethioninamine:spermidine 3-aminopropyltransferase (EC 2.5.1.16, 2.5.1.22), encoded by A458_12900. KEGG R02869.
- H(+) + 5'-S-methyl-5'-thioadenosine + aminopropylcadaverine ⇌ S-adenosylmethioninaminium + cadaverine in the intracellular. S-adenosylmethioninamine:cadaverine 3-aminopropyltransferase (EC 2.5.1.16), encoded by A458_12900. KEGG R08359.

Genes: A458_12345, A458_14090, A458_20370, A458_12900, A458_16790, A458_12825, A458_05360, A458_01280, A458_07255, A458_13445, A458_16110, A458_09275, A458_09280, A458_01535, A458_20055, A458_04845, A458_06640, A458_12370, A458_13135, A458_13435, A458_14350, A458_15085, A458_21310, A458_10180